Pathway: Biosynthesis of secondary metabolites - Nitrobacter hamburgensis (part 2 of 2)
KEGG pathway nha01110
Organism: Nitrobacter hamburgensis (Prokaryotes > Bacteria > Alphaproteobacteria > Nitrobacter)
The steps and any description are KEGG's general ones. This genome's genes are matched to them by orthology.

Further reactions:
* Acyl-carrier protein + Malonyl-CoA <=> Malonyl-[acyl-carrier protein]. Malonyl-CoA + Acyl-carrier protein <=> CoA + Malonyl-[acyl-carrier protein] (R01626, EC 2.3.1.39). Catalysed by [acyl-carrier-protein] S-malonyltransferase: Nham_2354.
* Acetyl-CoA <=> Malonyl-CoA. ATP + Acetyl-CoA + HCO3- <=> ADP + Orthophosphate + Malonyl-CoA (R00742, EC 6.4.1.2). Catalysed by acetyl-CoA carboxylase, biotin carboxylase subunit: Nham_2189; acetyl-CoA carboxylase carboxyl transferase subunit alpha: Nham_0487; acetyl-CoA carboxylase carboxyl transferase subunit beta: Nham_0061; acetyl-CoA carboxylase biotin carboxyl carrier protein: Nham_2188.
* Acetaldehyde <=> Acetate. Acetaldehyde + NAD+ + H2O <=> Acetate + NADH + H+ (R00710, EC 1.2.1.3). Catalysed by alcohol / (R,R)-butanediol / aldehyde dehydrogenase: Nham_2536.
* Acetate <=> Acetyl-CoA. ATP + Acetate + CoA <=> AMP + Diphosphate + Acetyl-CoA (R00235, EC 6.2.1.1). Catalysed by acetyl-CoA synthetase: Nham_0558, Nham_2555.
* Propanoyl-CoA + Acetyl-CoA <=> 2-Methylacetoacetyl-CoA. Propanoyl-CoA + Acetyl-CoA <=> CoA + 2-Methylacetoacetyl-CoA (R00927, EC 2.3.1.16). Catalysed by acetyl-CoA acyltransferase: Nham_0358.
* Malonyl-CoA <=> Dodecanoyl-[acyl-carrier protein]. Malonyl-CoA + Acetyl-CoA <=> Dodecanoyl-[acyl-carrier protein] (R11671). Catalysed by 3-oxoacyl-[acyl-carrier protein] reductase: Nham_2353; enoyl-[acyl-carrier protein] reductase I: Nham_0040, Nham_0866; [acyl-carrier-protein] S-malonyltransferase: Nham_2354.
* L-Aspartate <=> Oxaloacetate. L-Aspartate + 2-Oxoglutarate <=> Oxaloacetate + L-Glutamate (R00355, EC 2.6.1.1). Catalysed by aspartate aminotransferase: Nham_1103.
* Oxaloacetate <=> Phosphoenolpyruvate. ATP + Oxaloacetate <=> ADP + Phosphoenolpyruvate + CO2 (R00341, EC 4.1.1.49). Catalysed by phosphoenolpyruvate carboxykinase (ATP): Nham_0445.
* Pyruvate <=> Phosphoenolpyruvate. ATP + Pyruvate <=> ADP + Phosphoenolpyruvate (R00200, EC 2.7.1.40). Catalysed by pyruvate kinase: Nham_1218.
* Pyruvate <=> Acetyl-CoA. Pyruvate + CoA + NAD+ <=> Acetyl-CoA + CO2 + NADH + H+ (R00209, EC 1.2.1.104). Catalysed by pyruvate dehydrogenase E1 component subunit alpha: Nham_1749; pyruvate dehydrogenase E1 component subunit beta: Nham_1750; dihydrolipoyl dehydrogenase: Nham_0537, Nham_1752; pyruvate dehydrogenase E2 component (dihydrolipoyllysine-residue acetyltransferase): Nham_1751.
* Sinapyl alcohol <=> Syringyl lignin (R03919, EC 1.11.1.21). Catalysed by catalase-peroxidase: Nham_0037.
* 3,4-Dihydroxy-L-phenylalanine <=> Dopamine. 3,4-Dihydroxy-L-phenylalanine <=> Dopamine + CO2 (R02080, EC 4.1.1.28). Catalysed by aromatic-L-amino-acid/L-tryptophan decarboxylase: Nham_1334.
* Dopamine <=> 3,4-Dihydroxyphenylacetaldehyde. Dopamine + H2O + Oxygen <=> 3,4-Dihydroxyphenylacetaldehyde + Ammonia + Hydrogen peroxide (R04300, EC 1.4.3.4). Catalysed by monoamine oxidase: Nham_0613.
* L-Tyrosine <=> 3,4-Dihydroxy-L-phenylalanine. L-Tyrosine + Oxygen <=> 3,4-Dihydroxy-L-phenylalanine + H2O (R00731, EC 1.14.18.1). Catalysed by tyrosinase: Nham_1018, Nham_2941.
* L-Tyrosine <=> 3-(4-Hydroxyphenyl)pyruvate. L-Tyrosine + 2-Oxoglutarate <=> 3-(4-Hydroxyphenyl)pyruvate + L-Glutamate (R00734, EC 2.6.1.1, 2.6.1.9). Catalysed by aspartate aminotransferase: Nham_1103; histidinol-phosphate aminotransferase: Nham_0674.
* L-Tyrosine <=> Tyramine. L-Tyrosine <=> Tyramine + CO2 (R00736, EC 4.1.1.28). Catalysed by aromatic-L-amino-acid/L-tryptophan decarboxylase: Nham_1334.
* Tyramine <=> Dopamine. Tyramine + Oxygen + NADH + H+ <=> Dopamine + NAD+ + H2O (R02383, EC 1.14.18.1). Catalysed by tyrosinase: Nham_1018, Nham_2941.
* Coniferyl alcohol <=> Guaiacyl lignin (R02596, EC 1.11.1.21). Catalysed by catalase-peroxidase: Nham_0037.
* 4-Coumaryl alcohol <=> p-Hydroxyphenyl lignin (R04007, EC 1.11.1.21). Catalysed by catalase-peroxidase: Nham_0037.
* Dimethylallyl diphosphate <=> tRNA containing 6-isopentenyladenosine. Dimethylallyl diphosphate + tRNA adenine <=> Diphosphate + tRNA containing 6-isopentenyladenosine (R01122, EC 2.5.1.75). Catalysed by tRNA dimethylallyltransferase: Nham_2723.
* Dimethylallyl diphosphate <=> 1-Hydroxy-2-methyl-2-butenyl 4-diphosphate. Dimethylallyl diphosphate + 2 Oxidized ferredoxin + H2O <=> 1-Hydroxy-2-methyl-2-butenyl 4-diphosphate + 2 Reduced ferredoxin + 2 H+ (R08210, EC 1.17.7.4). Catalysed by 4-hydroxy-3-methylbut-2-en-1-yl diphosphate reductase: Nham_2679, Nham_3745.
* 2-Oxoglutarate <=> Succinyl-CoA. 2-Oxoglutarate + CoA + NAD+ <=> Succinyl-CoA + CO2 + NADH + H+ (R08549, EC 1.2.1.105). Catalysed by 2-oxoglutarate dehydrogenase E1 component: Nham_0542; dihydrolipoyl dehydrogenase: Nham_0537, Nham_1752; 2-oxoglutarate dehydrogenase E2 component (dihydrolipoamide succinyltransferase): Nham_0541.
* L-Glutamate <=> 2-Oxoglutarate. 2 L-Glutamate + NADP+ <=> L-Glutamine + 2-Oxoglutarate + NADPH + H+ (R00114, EC 1.4.1.13). Catalysed by glutamate synthase (NADPH) large chain: Nham_1138; glutamate synthase (NADPH) small chain: Nham_1137.
* L-Glutamate <=> L-Glutamyl 5-phosphate. ATP + L-Glutamate <=> ADP + L-Glutamyl 5-phosphate (R00239, EC 2.7.2.11). Catalysed by glutamate 5-kinase: Nham_0518.
* L-Glutamate <=> N-Acetyl-L-glutamate. Acetyl-CoA + L-Glutamate <=> CoA + N-Acetyl-L-glutamate (R00259, EC 2.3.1.1). Catalysed by glutamate N-acetyltransferase / amino-acid N-acetyltransferase: Nham_0483.
* N-Acetyl-L-glutamate <=> N-Acetyl-L-glutamate 5-phosphate. ATP + N-Acetyl-L-glutamate <=> ADP + N-Acetyl-L-glutamate 5-phosphate (R02649, EC 2.7.2.8). Catalysed by acetylglutamate kinase: Nham_3700.
* Uroporphyrinogen I <=> Coproporphyrinogen I. Uroporphyrinogen I <=> Coproporphyrinogen I + 4 CO2 (R04972, EC 4.1.1.37). Catalysed by uroporphyrinogen decarboxylase: Nham_2936.
* Heme <=> Heme O. Heme + H2O + trans,trans-Farnesyl diphosphate <=> Heme O + Diphosphate (R07411, EC 2.5.1.141). Catalysed by heme o synthase: Nham_0257, Nham_3461.
* Heme O <=> Heme A. Heme O + H2O + 2 Acceptor <=> Heme A + 2 Reduced acceptor (R07412, EC 1.17.99.9). Catalysed by heme a synthase: Nham_2460.
* Heme <=> Biliverdin-IX-delta. Heme + 3 Reduced acceptor + 3 Oxygen <=> Biliverdin-IX-delta + CO + Fe2+ + 3 Acceptor + 3 H2O (R11816, EC 1.14.99.58). Catalysed by heme oxygenase (biliverdin-IX-beta and delta-forming): Nham_0444.
* 3-Phospho-D-glycerate <=> 3-Phospho-D-glyceroyl phosphate. ATP + 3-Phospho-D-glycerate <=> ADP + 3-Phospho-D-glyceroyl phosphate (R01512, EC 2.7.2.3). Catalysed by phosphoglycerate kinase: Nham_3533.
* 3-Phospho-D-glycerate <=> 3-Phosphonooxypyruvate. 3-Phospho-D-glycerate + NAD+ <=> 3-Phosphonooxypyruvate + NADH + H+ (R01513, EC 1.1.1.95). Catalysed by D-3-phosphoglycerate dehydrogenase / 2-oxoglutarate reductase: Nham_1119.
* L-Serine <=> Pyruvate. L-Serine <=> Pyruvate + Ammonia (R00220, EC 4.3.1.19). Catalysed by threonine dehydratase: Nham_2664.
* L-Serine <=> O-Phospho-L-serine. O-Phospho-L-serine + H2O <=> L-Serine + Orthophosphate (R00582, EC 3.1.3.3). Catalysed by phosphoserine phosphatase: Nham_2724.
* O-Phospho-L-serine <=> 3-Phosphonooxypyruvate. O-Phospho-L-serine + 2-Oxoglutarate <=> 3-Phosphonooxypyruvate + L-Glutamate (R04173, EC 2.6.1.52). Catalysed by phosphoserine aminotransferase: Nham_1118.
* L-Cystathionine <=> L-Homocysteine. L-Cystathionine + H2O <=> L-Homocysteine + Ammonia + Pyruvate (R01286, EC 4.4.1.13). Catalysed by cysteine-S-conjugate beta-lyase: Nham_2072.
* L-Homocysteine <=> L-Methionine. 5-Methyltetrahydrofolate + L-Homocysteine <=> Tetrahydrofolate + L-Methionine (R00946, EC 2.1.1.13). Catalysed by 5-methyltetrahydrofolate--homocysteine methyltransferase: Nham_0363.
* 2-(2'-Methylthio)ethylmalic acid <=> 3-(2'-Methylthio)ethylmalic acid (R08620, EC 4.2.1.170). Catalysed by 3-isopropylmalate/(R)-2-methylmalate dehydratase large subunit: Nham_3584.
* 2-Oxo-5-methylthiopentanoic acid <=> Homomethionine. 2-Oxo-5-methylthiopentanoic acid + L-Amino acid <=> Homomethionine + 2-Oxo acid (R08622, EC 2.6.1.-). Catalysed by branched-chain amino acid aminotransferase: Nham_3139.
* L-Homocysteine <=> L-Methionine. 5-Methyltetrahydropteroyltri-L-glutamate + L-Homocysteine <=> Tetrahydropteroyltri-L-glutamate + L-Methionine (R04405, EC 2.1.1.14). Catalysed by 5-methyltetrahydropteroyltriglutamate--homocysteine methyltransferase: Nham_3661.
* D-Glycerate <=> 2-Phospho-D-glycerate. D-Glycerate + ATP <=> 2-Phospho-D-glycerate + ADP (R08572, EC 2.7.1.165). Catalysed by glycerate 2-kinase: Nham_0659.
* 2-Phospho-D-glycerate <=> Phosphoenolpyruvate. 2-Phospho-D-glycerate <=> Phosphoenolpyruvate + H2O (R00658, EC 4.2.1.11). Catalysed by enolase 1/2/3: Nham_1743.
* 2-Phospho-D-glycerate <=> 3-Phospho-D-glycerate (R01518, EC 5.4.2.11). Catalysed by 2,3-bisphosphoglycerate-dependent phosphoglycerate mutase: Nham_0159.
* Ammonia <=> L-Glutamine. L-Glutamine + H2O <=> L-Glutamate + Ammonia (R00256, EC 3.5.1.2, 6.3.5.5). Catalysed by carbamoyl-phosphate synthase large subunit: Nham_2875; carbamoyl-phosphate synthase small subunit: Nham_2871; phosphoribosylformylglycinamidine synthase subunit PurQ / glutaminase: Nham_1635.
* L-Proline <=> (S)-1-Pyrroline-5-carboxylate. L-Proline + NAD+ <=> (S)-1-Pyrroline-5-carboxylate + NADH + H+ (R01248, EC 1.5.1.2). Catalysed by pyrroline-5-carboxylate reductase: Nham_3106.
* L-Proline <=> (S)-1-Pyrroline-5-carboxylate. L-Proline + NADP+ <=> (S)-1-Pyrroline-5-carboxylate + NADPH + H+ (R01251, EC 1.5.1.2). Catalysed by pyrroline-5-carboxylate reductase: Nham_3106.
* L-Proline <=> (S)-1-Pyrroline-5-carboxylate. L-Proline + Quinone <=> (S)-1-Pyrroline-5-carboxylate + Hydroquinone (R01253, EC 1.5.5.2). Catalysed by RHH-type transcriptional regulator, proline utilization regulon repressor / proline dehydrogenase / delta 1-pyrroline-5-carboxylate dehydrogenase: Nham_3398.
* ATP + Glycerol <=> ADP + sn-Glycerol 3-phosphate (R00847, EC 2.7.1.30). Catalysed by glycerol kinase: Nham_0360.
* CDP-diacylglycerol <=> Phosphatidylserine. CDP-diacylglycerol + L-Serine <=> CMP + Phosphatidylserine (R01800, EC 2.7.8.8). Catalysed by CDP-diacylglycerol---serine O-phosphatidyltransferase: Nham_1494.
* Phosphatidylserine <=> Phosphatidylethanolamine. Phosphatidylserine <=> Phosphatidylethanolamine + CO2 (R02055, EC 4.1.1.65). Catalysed by phosphatidylserine decarboxylase: Nham_1493.
* Phosphatidate <=> CDP-diacylglycerol. CTP + Phosphatidate <=> Diphosphate + CDP-diacylglycerol (R01799, EC 2.7.7.41). Catalysed by phosphatidate cytidylyltransferase: Nham_1699.
* CDP-diacylglycerol <=> Phosphatidylcholine. CDP-diacylglycerol + Choline <=> CMP + Phosphatidylcholine (R05794, EC 2.7.8.24). Catalysed by phosphatidylcholine synthase: Nham_2046.
* Phosphatidate <=> 1-Acyl-sn-glycerol 3-phosphate. Phosphatidate + CoA <=> 1-Acyl-sn-glycerol 3-phosphate + Acyl-CoA (R02241, EC 2.3.1.51). Catalysed by 1-acyl-sn-glycerol-3-phosphate acyltransferase: Nham_0670.
* 1,2-Diacyl-sn-glycerol <=> Phosphatidate. ATP + 1,2-Diacyl-sn-glycerol <=> ADP + Phosphatidate (R02240, EC 2.7.1.107). Catalysed by diacylglycerol kinase (ATP): Nham_1484.
* Phosphatidylethanolamine <=> Phosphatidyl-N-methylethanolamine. S-Adenosyl-L-methionine + Phosphatidylethanolamine <=> S-Adenosyl-L-homocysteine + Phosphatidyl-N-methylethanolamine (R02056, EC 2.1.1.17). Catalysed by phosphatidylethanolamine/phosphatidyl-N-methylethanolamine N-methyltransferase: Nham_0157, Nham_0696.
* Phosphatidyl-N-methylethanolamine <=> Phosphatidyl-N-dimethylethanolamine. S-Adenosyl-L-methionine + Phosphatidyl-N-methylethanolamine <=> S-Adenosyl-L-homocysteine + Phosphatidyl-N-dimethylethanolamine (R03424, EC 2.1.1.71). Catalysed by phosphatidylethanolamine/phosphatidyl-N-methylethanolamine N-methyltransferase: Nham_0157, Nham_0696.
* Phosphatidyl-N-dimethylethanolamine <=> Phosphatidylcholine. S-Adenosyl-L-methionine + Phosphatidyl-N-dimethylethanolamine <=> S-Adenosyl-L-homocysteine + Phosphatidylcholine (R01320, EC 2.1.1.71). Catalysed by phosphatidylethanolamine/phosphatidyl-N-methylethanolamine N-methyltransferase: Nham_0157, Nham_0696.
* ADP <=> ATP. ATP + NDP <=> ADP + Nucleoside triphosphate (R00331, EC 2.7.4.6). Catalysed by nucleoside-diphosphate kinase: Nham_2122.
* L-Ornithine <=> L-Glutamate 5-semialdehyde. L-Ornithine + 2-Oxoglutarate <=> L-Glutamate 5-semialdehyde + L-Glutamate (R00667, EC 2.6.1.13). Catalysed by ornithine--oxo-acid transaminase: Nham_2676, Nham_3111.
* L-Glutamate 5-semialdehyde <=> L-Glutamyl 5-phosphate. L-Glutamate 5-semialdehyde + Orthophosphate + NADP+ <=> L-Glutamyl 5-phosphate + NADPH + H+ (R03313, EC 1.2.1.41). Catalysed by glutamate-5-semialdehyde dehydrogenase: Nham_0520.
* N-Acetyl-L-glutamate 5-semialdehyde <=> N-Acetyl-L-glutamate 5-phosphate. N-Acetyl-L-glutamate 5-semialdehyde + Orthophosphate + NADP+ <=> N-Acetyl-L-glutamate 5-phosphate + NADPH + H+ (R03443, EC 1.2.1.38). Catalysed by N-acetyl-gamma-glutamyl-phosphate reductase: Nham_2314.
* L-Ornithine <=> Putrescine. L-Ornithine <=> Putrescine + CO2 (R00670, EC 4.1.1.17). Catalysed by ornithine decarboxylase: Nham_3419.
* sn-Glycerol 3-phosphate <=> Glycerone phosphate. sn-Glycerol 3-phosphate + NAD+ <=> Glycerone phosphate + NADH + H+ (R00842, EC 1.1.1.94). Catalysed by glycerol-3-phosphate dehydrogenase (NAD(P)+): Nham_0560.
* sn-Glycerol 3-phosphate <=> Glycerone phosphate. sn-Glycerol 3-phosphate + NADP+ <=> Glycerone phosphate + NADPH + H+ (R00844, EC 1.1.1.94). Catalysed by glycerol-3-phosphate dehydrogenase (NAD(P)+): Nham_0560.
* sn-Glycerol 3-phosphate <=> Glycerone phosphate. sn-Glycerol 3-phosphate + FAD <=> Glycerone phosphate + FADH2 (R00848, EC 1.1.5.3). Catalysed by glycerol-3-phosphate dehydrogenase: Nham_1090.
* sn-Glycerol 3-phosphate <=> 1-Acyl-sn-glycerol 3-phosphate. Acyl phosphate + sn-Glycerol 3-phosphate <=> 1-Acyl-sn-glycerol 3-phosphate + Orthophosphate (R12241, EC 2.3.1.275). Catalysed by acyl phosphate:glycerol-3-phosphate acyltransferase: Nham_2284.
* D-Ribulose 5-phosphate <=> D-Xylulose 5-phosphate (R01529, EC 5.1.3.1). Catalysed by ribulose-phosphate 3-epimerase: Nham_2620.
* 2-Polyprenyl-6-methoxyphenol <=> 2-Polyprenyl-6-methoxy-1,4-benzoquinone. 2-Polyprenyl-6-methoxyphenol + Oxygen <=> 2-Polyprenyl-6-methoxy-1,4-benzoquinone + H2O (R08773, EC 1.14.13.-). Catalysed by 2-octaprenyl-6-methoxyphenol hydroxylase: Nham_0088, Nham_2047.
* 2-Polyprenyl-6-methoxy-1,4-benzoquinone <=> 2-Polyprenyl-3-methyl-6-methoxy-1,4-benzoquinone. 2-Polyprenyl-6-methoxy-1,4-benzoquinone + S-Adenosyl-L-methionine <=> 2-Polyprenyl-3-methyl-6-methoxy-1,4-benzoquinone + S-Adenosyl-L-homocysteine (R08774). Catalysed by demethylmenaquinone methyltransferase / 2-methoxy-6-polyprenyl-1,4-benzoquinol methylase: Nham_0049.
* D-Fructose 6-phosphate <=> D-Fructose 1,6-bisphosphate. ATP + D-Fructose 6-phosphate <=> ADP + D-Fructose 1,6-bisphosphate (R00756, EC 2.7.1.11). Catalysed by ATP-dependent phosphofructokinase / diphosphate-dependent phosphofructokinase: Nham_0911.
* D-Fructose 1,6-bisphosphate <=> Glycerone phosphate + D-Glyceraldehyde 3-phosphate (R01068, EC 4.1.2.13). Catalysed by fructose-bisphosphate aldolase, class I: Nham_3534; fructose-bisphosphate aldolase, class II: Nham_3752, Nham_4048.
* D-Glyceraldehyde 3-phosphate <=> Glycerone phosphate (R01015, EC 5.3.1.1). Catalysed by triosephosphate isomerase (TIM): Nham_1736.
* D-Glyceraldehyde 3-phosphate <=> 3-Phospho-D-glyceroyl phosphate. D-Glyceraldehyde 3-phosphate + Orthophosphate + NAD+ <=> 3-Phospho-D-glyceroyl phosphate + NADH + H+ (R01061, EC 1.2.1.12). Catalysed by glyceraldehyde 3-phosphate dehydrogenase (phosphorylating): Nham_3532.
* D-Glyceraldehyde 3-phosphate + D-Fructose 6-phosphate <=> D-Erythrose 4-phosphate + D-Xylulose 5-phosphate. D-Fructose 6-phosphate + D-Glyceraldehyde 3-phosphate <=> D-Erythrose 4-phosphate + D-Xylulose 5-phosphate (R01067, EC 2.2.1.1). Catalysed by transketolase: Nham_3531.
* D-Glyceraldehyde 3-phosphate + Sedoheptulose 7-phosphate <=> D-Xylulose 5-phosphate + D-Ribose 5-phosphate. Sedoheptulose 7-phosphate + D-Glyceraldehyde 3-phosphate <=> D-Ribose 5-phosphate + D-Xylulose 5-phosphate (R01641, EC 2.2.1.1). Catalysed by transketolase: Nham_3531.
* D-Ribose 5-phosphate <=> 5-Phospho-alpha-D-ribose 1-diphosphate. ATP + D-Ribose 5-phosphate <=> AMP + 5-Phospho-alpha-D-ribose 1-diphosphate (R01049, EC 2.7.6.1). Catalysed by ribose-phosphate pyrophosphokinase: Nham_1899, Nham_3091.
* D-Ribose 5-phosphate <=> D-Ribulose 5-phosphate (R01056, EC 5.3.1.6). Catalysed by ribose 5-phosphate isomerase A: Nham_1480.
* D-Glyceraldehyde 3-phosphate + Sedoheptulose 7-phosphate <=> D-Erythrose 4-phosphate + D-Fructose 6-phosphate. Sedoheptulose 7-phosphate + D-Glyceraldehyde 3-phosphate <=> D-Erythrose 4-phosphate + D-Fructose 6-phosphate (R08575, EC 2.2.1.2). Catalysed by transaldolase / glucose-6-phosphate isomerase: Nham_3269.
* D-Fructose 6-phosphate <=> D-Fructose 1,6-bisphosphate. D-Fructose 1,6-bisphosphate + H2O <=> D-Fructose 6-phosphate + Orthophosphate (R00762, EC 3.1.3.11). Catalysed by fructose-1,6-bisphosphatase I: Nham_3754, Nham_4046; fructose-1,6-bisphosphatase II / sedoheptulose-1,7-bisphosphatase: Nham_2308.
* D-Fructose 6-phosphate <=> D-Fructose 1,6-bisphosphate. Diphosphate + D-Fructose 6-phosphate <=> Orthophosphate + D-Fructose 1,6-bisphosphate (R00764, EC 2.7.1.90). Catalysed by ATP-dependent phosphofructokinase / diphosphate-dependent phosphofructokinase: Nham_0911.
* 2-Oxoadipate <=> Glutaryl-CoA. 2-Oxoadipate + CoA + NAD+ <=> Glutaryl-CoA + CO2 + NADH + H+ (R01933, EC 1.2.1.-). Catalysed by dihydrolipoyl dehydrogenase: Nham_0537, Nham_1752; 2-oxoglutarate dehydrogenase E2 component (dihydrolipoamide succinyltransferase): Nham_0541.
* Glutaryl-CoA <=> Crotonoyl-CoA. Glutaryl-CoA + Electron-transferring flavoprotein <=> Crotonoyl-CoA + Reduced electron-transferring flavoprotein + CO2 (R02488, EC 1.3.8.6). Catalysed by glutaryl-CoA dehydrogenase: Nham_0753.
* Indole <=> L-Tryptophan. L-Serine + Indole <=> L-Tryptophan + H2O (R00674, EC 4.2.1.20). Catalysed by tryptophan synthase alpha chain: Nham_0062; tryptophan synthase beta chain: Nham_0063.
* L-Arginine <=> Urea + L-Ornithine. L-Arginine + H2O <=> L-Ornithine + Urea (R00551, EC 3.5.3.1). Catalysed by arginase: Nham_0447.
* Propanoyl-CoA <=> (S)-Methylmalonyl-CoA. ATP + Propanoyl-CoA + HCO3- <=> ADP + Orthophosphate + (S)-Methylmalonyl-CoA (R01859, EC 6.4.1.3). Catalysed by propionyl-CoA carboxylase alpha subunit: Nham_2165; propionyl-CoA carboxylase beta subunit: Nham_1579.
* Prephenate <=> 3-(4-Hydroxyphenyl)pyruvate. Prephenate + NAD+ <=> 3-(4-Hydroxyphenyl)pyruvate + CO2 + NADH + H+ (R01728, EC 1.3.1.12). Catalysed by cyclohexadieny/prephenate dehydrogenase: Nham_0673.
* Isocitrate <=> Oxalosuccinate. Isocitrate + NADP+ <=> Oxalosuccinate + NADPH + H+ (R01899, EC 1.1.1.42). Catalysed by isocitrate dehydrogenase: Nham_1623.
* Oxalosuccinate <=> 2-Oxoglutarate. Oxalosuccinate <=> 2-Oxoglutarate + CO2 (R00268, EC 1.1.1.42). Catalysed by isocitrate dehydrogenase: Nham_1623.
* (S)-Malate <=> Fumarate. (S)-Malate <=> Fumarate + H2O (R01082, EC 4.2.1.2). Catalysed by fumarate hydratase, class II: Nham_2732.
* D-Glucose 1-phosphate <=> alpha-D-Glucose 6-phosphate (R00959, EC 5.4.2.2). Catalysed by phosphomannomutase / phosphoglucomutase: Nham_0458.
* alpha-D-Glucose 6-phosphate <=> beta-D-Glucose 6-phosphate (R02739, EC 5.3.1.9). Catalysed by transaldolase / glucose-6-phosphate isomerase: Nham_3269.
* beta-D-Glucose 6-phosphate <=> D-Glucono-1,5-lactone 6-phosphate. beta-D-Glucose 6-phosphate + NADP+ <=> D-Glucono-1,5-lactone 6-phosphate + NADPH + H+ (R02736, EC 1.1.1.363, 1.1.1.49). Catalysed by glucose-6-phosphate 1-dehydrogenase: Nham_3271.
* D-Glucono-1,5-lactone 6-phosphate <=> 6-Phospho-D-gluconate. D-Glucono-1,5-lactone 6-phosphate + H2O <=> 6-Phospho-D-gluconate (R02035, EC 3.1.1.31). Catalysed by 6-phosphogluconolactonase: Nham_3272.
* 6-Phospho-D-gluconate <=> D-Ribulose 5-phosphate. 6-Phospho-D-gluconate + NADP+ <=> D-Ribulose 5-phosphate + CO2 + NADPH + H+ (R01528, EC 1.1.1.44). Catalysed by 6-phosphogluconate dehydrogenase: Nham_3270.
* 6-Phospho-D-gluconate <=> D-Ribulose 5-phosphate. 6-Phospho-D-gluconate + NAD+ <=> D-Ribulose 5-phosphate + CO2 + NADH + H+ (R10221, EC 1.1.1.343). Catalysed by 6-phosphogluconate dehydrogenase: Nham_3270.
* beta-D-Glucose 6-phosphate <=> D-Glucono-1,5-lactone 6-phosphate. beta-D-Glucose 6-phosphate + NAD+ <=> D-Glucono-1,5-lactone 6-phosphate + NADH + H+ (R10907, EC 1.1.1.363). Catalysed by glucose-6-phosphate 1-dehydrogenase: Nham_3271.
* alpha-D-Glucose 6-phosphate <=> beta-D-Fructose 6-phosphate (R02740, EC 5.3.1.9). Catalysed by transaldolase / glucose-6-phosphate isomerase: Nham_3269.
* alpha-D-Glucose 6-phosphate <=> D-Fructose 6-phosphate (R13199, EC 5.3.1.9). Catalysed by transaldolase / glucose-6-phosphate isomerase: Nham_3269.
* D-Glucose 1-phosphate <=> D-Glucose 6-phosphate (R08639, EC 5.4.2.2). Catalysed by phosphomannomutase / phosphoglucomutase: Nham_0458.
* D-Glucose 6-phosphate <=> D-Glucose. ATP + D-Glucose <=> ADP + D-Glucose 6-phosphate (R00299, EC 2.7.1.2). Catalysed by glucokinase: Nham_4371.
* D-Gluconic acid <=> 6-Phospho-D-gluconate. ATP + D-Gluconic acid <=> ADP + 6-Phospho-D-gluconate (R01737, EC 2.7.1.12). Catalysed by gluconokinase: Nham_3273.
* D-Glucose 6-phosphate <=> D-Fructose 6-phosphate (R00771, EC 5.3.1.9). Catalysed by transaldolase / glucose-6-phosphate isomerase: Nham_3269.
* 1D-myo-Inositol 3-phosphate <=> myo-Inositol. 1D-myo-Inositol 3-phosphate + H2O <=> myo-Inositol + Orthophosphate (R01187, EC 3.1.3.25). Catalysed by myo-inositol-1(or 4)-monophosphatase: Nham_3181, Nham_3537.
* Starch <=> D-Glucose 1-phosphate. Starch + Orthophosphate <=> Amylose + D-Glucose 1-phosphate (R02111, EC 2.4.1.1). Catalysed by glycogen phosphorylase: Nham_1460; 4-alpha-glucanotransferase: Nham_1467.
* Starch <=> Maltose + Dextrin. Starch <=> Dextrin + Maltose (R02112, EC 3.2.1.1). Catalysed by maltose alpha-D-glucosyltransferase / alpha-amylase: Nham_1465.
* Maltodextrin <=> Maltose. Maltodextrin + H2O <=> Maltose (R11262, EC 3.2.1.1). Catalysed by maltose alpha-D-glucosyltransferase / alpha-amylase: Nham_1465.
* L-Homoserine <=> O-Succinyl-L-homoserine. Succinyl-CoA + L-Homoserine <=> CoA + O-Succinyl-L-homoserine (R01777, EC 2.3.1.46). Catalysed by homoserine O-acetyltransferase/O-succinyltransferase: Nham_0676.
* O-Succinyl-L-homoserine <=> Succinate + L-Cystathionine. O-Succinyl-L-homoserine + L-Cysteine <=> L-Cystathionine + Succinate (R03260, EC 2.5.1.48). Catalysed by cystathionine gamma-synthase: Nham_0684.
* Succinate <=> Succinyl-CoA. ATP + Succinate + CoA <=> ADP + Orthophosphate + Succinyl-CoA (R00405, EC 6.2.1.5). Catalysed by succinyl-CoA synthetase alpha subunit: Nham_0543; succinyl-CoA synthetase beta subunit: Nham_0544.
* Succinate <=> Fumarate. Quinone + Succinate <=> Hydroquinone + Fumarate (R02164, EC 1.3.5.1). Catalysed by succinate dehydrogenase flavoprotein subunit: Nham_3618; succinate dehydrogenase iron-sulfur subunit: Nham_3619; succinate dehydrogenase cytochrome b subunit: Nham_3616; succinate dehydrogenase membrane anchor subunit: Nham_3617.
* L-Threonine <=> 2-Oxobutanoate. L-Threonine <=> 2-Oxobutanoate + Ammonia (R00996, EC 4.3.1.19). Catalysed by threonine dehydratase: Nham_2664.
* Penicillin <=> Penicilloic acid. Penicillin + H2O <=> Penicilloic acid (R06363, EC 3.5.2.6). Catalysed by beta-lactamase class A: Nham_0446.
* Fe-coproporphyrin III <=> Coproporphyrin III. Fe-coproporphyrin III + 2 H+ <=> Coproporphyrin III + Fe2+ (R11329, EC 4.99.1.9). Catalysed by protoporphyrin/coproporphyrin ferrochelatase: Nham_3415.
* Aminofructose 6-phosphate <=> Iminoerythrose 4-phosphate. Aminofructose 6-phosphate + D-Ribose 5-phosphate <=> Iminoerythrose 4-phosphate + Sedoheptulose 7-phosphate (R06590, EC 2.2.1.1). Catalysed by transketolase: Nham_3531.
* AMP <=> ADP. ATP + AMP <=> 2 ADP (R00127, EC 2.7.4.3). Catalysed by adenylate kinase: Nham_1566.
* IMP <=> 1-(5'-Phosphoribosyl)-5-formamido-4-imidazolecarboxamide. IMP + H2O <=> 1-(5'-Phosphoribosyl)-5-formamido-4-imidazolecarboxamide (R01127, EC 3.5.4.10). Catalysed by phosphoribosylaminoimidazolecarboxamide formyltransferase / IMP cyclohydrolase: Nham_0195.
* IMP <=> Xanthosine 5'-phosphate. IMP + NAD+ + H2O <=> Xanthosine 5'-phosphate + NADH + H+ (R01130, EC 1.1.1.205). Catalysed by IMP dehydrogenase: Nham_2546.
* Xanthosine 5'-phosphate <=> Xanthine. Xanthosine 5'-phosphate + Diphosphate <=> Xanthine + 5-Phospho-alpha-D-ribose 1-diphosphate (R02142, EC 2.4.2.22). Catalysed by xanthine phosphoribosyltransferase: Nham_2590.
* Xanthosine 5'-phosphate <=> Xanthosine. Xanthosine 5'-phosphate + H2O <=> Xanthosine + Orthophosphate (R02719, EC 3.1.3.5). Catalysed by 5'/3'-nucleotidase: Nham_1792.
* Sulfate <=> Adenylyl sulfate. ATP + Sulfate <=> Diphosphate + Adenylyl sulfate (R00529, EC 2.7.7.4). Catalysed by bifunctional enzyme CysN/CysC: Nham_3564; sulfate adenylyltransferase subunit 2: Nham_3563.
* Ethanol <=> Acetaldehyde. Ethanol + NAD+ <=> Acetaldehyde + NADH + H+ (R00754, EC 1.1.1.1). Catalysed by S-(hydroxymethyl)glutathione dehydrogenase / alcohol dehydrogenase: Nham_2168; alcohol dehydrogenase, propanol-preferring: Nham_1916, Nham_2346; alcohol / (R,R)-butanediol / aldehyde dehydrogenase: Nham_2536.
* 5-Phosphoribosylamine <=> 5-Phospho-alpha-D-ribose 1-diphosphate. 5-Phosphoribosylamine + Diphosphate + L-Glutamate <=> L-Glutamine + 5-Phospho-alpha-D-ribose 1-diphosphate + H2O (R01072, EC 2.4.2.14). Catalysed by amidophosphoribosyltransferase: Nham_2293.
* L-Leucine <=> 4-Methyl-2-oxopentanoate. L-Leucine + 2-Oxoglutarate <=> 4-Methyl-2-oxopentanoate + L-Glutamate (R01090, EC 2.6.1.42). Catalysed by branched-chain amino acid aminotransferase: Nham_3139.
* beta-D-Glucose <=> beta-D-Glucose 6-phosphate. ATP + beta-D-Glucose <=> ADP + beta-D-Glucose 6-phosphate (R01600, EC 2.7.1.2). Catalysed by glucokinase: Nham_4371.
* beta-D-Glucose <=> beta-D-Glucose 6-phosphate. Polyphosphate + beta-D-Glucose <=> Polyphosphate + beta-D-Glucose 6-phosphate (R02187, EC 2.7.1.63). Catalysed by polyphosphate glucokinase: Nham_2098.
* Apo-[acyl-carrier protein] <=> Acyl-carrier protein. CoA + Apo-[acyl-carrier protein] <=> Adenosine 3',5'-bisphosphate + Acyl-carrier protein (R01625, EC 2.7.8.7). Catalysed by holo-[acyl-carrier protein] synthase: Nham_2253.
* alpha-D-Glucose <=> alpha-D-Glucose 6-phosphate. ATP + alpha-D-Glucose <=> ADP + alpha-D-Glucose 6-phosphate (R01786, EC 2.7.1.2). Catalysed by glucokinase: Nham_4371.
* (S)-3-Hydroxybutanoyl-CoA <=> Acetoacetyl-CoA. (S)-3-Hydroxybutanoyl-CoA + NAD+ <=> Acetoacetyl-CoA + NADH + H+ (R01975, EC 1.1.1.35). Catalysed by 3-hydroxyacyl-CoA dehydrogenase / enoyl-CoA hydratase / 3-hydroxybutyryl-CoA epimerase: Nham_1087.
* alpha-D-Glucose <=> alpha-D-Glucose 6-phosphate. Polyphosphate + alpha-D-Glucose <=> Polyphosphate + alpha-D-Glucose 6-phosphate (R02189, EC 2.7.1.63). Catalysed by polyphosphate glucokinase: Nham_2098.
* N-Acetylornithine <=> N-Acetyl-L-glutamate 5-semialdehyde. N-Acetylornithine + 2-Oxoglutarate <=> N-Acetyl-L-glutamate 5-semialdehyde + L-Glutamate (R02283, EC 2.6.1.11). Catalysed by acetylornithine/N-succinyldiaminopimelate aminotransferase: Nham_0642.
* (R,R)-Butane-2,3-diol <=> (R)-Acetoin. (R,R)-Butane-2,3-diol + NAD+ <=> (R)-Acetoin + NADH + H+ (R02946, EC 1.1.1.4). Catalysed by alcohol / (R,R)-butanediol / aldehyde dehydrogenase: Nham_2536.
* (S)-3-Hydroxybutanoyl-CoA <=> Crotonoyl-CoA. (S)-3-Hydroxybutanoyl-CoA <=> Crotonoyl-CoA + H2O (R03026, EC 4.2.1.17). Catalysed by enoyl-CoA hydratase: Nham_2662; 3-hydroxyacyl-CoA dehydrogenase / enoyl-CoA hydratase / 3-hydroxybutyryl-CoA epimerase: Nham_1087.
* Links (S)-2-Methylbutanoyl-CoA and CoA. (S)-2-Methylbutanoyl-CoA + Enzyme N6-(dihydrolipoyl)lysine <=> CoA + [Dihydrolipoyllysine-residue (2-methylpropanoyl)transferase] S-(2-methylbutanoyl)dihydrolipoyllysine (R03174, EC 2.3.1.168). Catalysed by 2-oxoisovalerate dehydrogenase E2 component (dihydrolipoyl transacylase): Nham_3107.
* 5-Phosphoribosylamine <=> 5'-Phosphoribosylglycinamide. ATP + 5-Phosphoribosylamine + Glycine <=> ADP + Orthophosphate + 5'-Phosphoribosylglycinamide (R04144, EC 6.3.4.13). Catalysed by phosphoribosylamine---glycine ligase: Nham_3173.
* 5'-Phosphoribosylglycinamide <=> 5'-Phosphoribosyl-N-formylglycinamide. 10-Formyltetrahydrofolate + 5'-Phosphoribosylglycinamide <=> Tetrahydrofolate + 5'-Phosphoribosyl-N-formylglycinamide (R04325, EC 2.1.2.2). Catalysed by phosphoribosylglycinamide formyltransferase 1: Nham_2119.
* 5'-Phosphoribosyl-N-formylglycinamide <=> 2-(Formamido)-N1-(5'-phosphoribosyl)acetamidine. ATP + 5'-Phosphoribosyl-N-formylglycinamide + L-Glutamine + H2O <=> ADP + Orthophosphate + 2-(Formamido)-N1-(5'-phosphoribosyl)acetamidine + L-Glutamate (R04463, EC 6.3.5.3). Catalysed by phosphoribosylformylglycinamidine synthase subunit PurS: Nham_1634; phosphoribosylformylglycinamidine synthase subunit PurQ / glutaminase: Nham_1635; phosphoribosylformylglycinamidine synthase subunit PurL: Nham_1636.
* 2-(Formamido)-N1-(5'-phosphoribosyl)acetamidine <=> Aminoimidazole ribotide. ATP + 2-(Formamido)-N1-(5'-phosphoribosyl)acetamidine <=> ADP + Orthophosphate + Aminoimidazole ribotide (R04208, EC 6.3.3.1). Catalysed by phosphoribosylformylglycinamidine cyclo-ligase: Nham_2118.
* Aminoimidazole ribotide <=> 5-Carboxyamino-1-(5-phospho-D-ribosyl)imidazole. ATP + Aminoimidazole ribotide + HCO3- <=> ADP + Orthophosphate + 5-Carboxyamino-1-(5-phospho-D-ribosyl)imidazole (R07404, EC 6.3.4.18). Catalysed by 5-(carboxyamino)imidazole ribonucleotide synthase: Nham_1235.
* 5-Carboxyamino-1-(5-phospho-D-ribosyl)imidazole <=> 1-(5-Phospho-D-ribosyl)-5-amino-4-imidazolecarboxylate (R07405, EC 5.4.99.18). Catalysed by 5-(carboxyamino)imidazole ribonucleotide mutase: Nham_1236.
* 1-(5-Phospho-D-ribosyl)-5-amino-4-imidazolecarboxylate <=> 1-(5'-Phosphoribosyl)-5-amino-4-(N-succinocarboxamide)-imidazole. ATP + 1-(5-Phospho-D-ribosyl)-5-amino-4-imidazolecarboxylate + L-Aspartate <=> ADP + Orthophosphate + 1-(5'-Phosphoribosyl)-5-amino-4-(N-succinocarboxamide)-imidazole (R04591, EC 6.3.2.6). Catalysed by phosphoribosylaminoimidazole-succinocarboxamide synthase: Nham_1633.
* 1-(5'-Phosphoribosyl)-5-amino-4-(N-succinocarboxamide)-imidazole <=> 1-(5'-Phosphoribosyl)-5-amino-4-imidazolecarboxamide. 1-(5'-Phosphoribosyl)-5-amino-4-(N-succinocarboxamide)-imidazole <=> Fumarate + 1-(5'-Phosphoribosyl)-5-amino-4-imidazolecarboxamide (R04559, EC 4.3.2.2). Catalysed by adenylosuccinate lyase: Nham_2569.
* 1-(5'-Phosphoribosyl)-5-amino-4-imidazolecarboxamide <=> 1-(5'-Phosphoribosyl)-5-formamido-4-imidazolecarboxamide. 10-Formyltetrahydrofolate + 1-(5'-Phosphoribosyl)-5-amino-4-imidazolecarboxamide <=> Tetrahydrofolate + 1-(5'-Phosphoribosyl)-5-formamido-4-imidazolecarboxamide (R04560, EC 2.1.2.3). Catalysed by phosphoribosylaminoimidazolecarboxamide formyltransferase / IMP cyclohydrolase: Nham_0195.
* (2S,3S)-3-Hydroxy-2-methylbutanoyl-CoA <=> 2-Methylacetoacetyl-CoA. (2S,3S)-3-Hydroxy-2-methylbutanoyl-CoA + NAD+ <=> 2-Methylacetoacetyl-CoA + NADH + H+ (R04203, EC 1.1.1.35). Catalysed by 3-hydroxyacyl-CoA dehydrogenase / enoyl-CoA hydratase / 3-hydroxybutyryl-CoA epimerase: Nham_1087.
* (2S,3S)-3-Hydroxy-2-methylbutanoyl-CoA <=> 2-Methylbut-2-enoyl-CoA. (2S,3S)-3-Hydroxy-2-methylbutanoyl-CoA <=> 2-Methylbut-2-enoyl-CoA + H2O (R04204, EC 4.2.1.17). Catalysed by enoyl-CoA hydratase: Nham_2662; 3-hydroxyacyl-CoA dehydrogenase / enoyl-CoA hydratase / 3-hydroxybutyryl-CoA epimerase: Nham_1087.
* 2-Octaprenyl-6-methoxy-1,4-benzoquinone <=> 2-Octaprenyl-3-methyl-6-methoxy-1,4-benzoquinone. 2-Octaprenyl-6-methoxy-1,4-benzoquinone + S-Adenosyl-L-methionine <=> 2-Octaprenyl-3-methyl-6-methoxy-1,4-benzoquinone + S-Adenosyl-L-homocysteine (R04990). Catalysed by demethylmenaquinone methyltransferase / 2-methoxy-6-polyprenyl-1,4-benzoquinol methylase: Nham_0049.
* 2-Octaprenyl-3-methyl-5-hydroxy-6-methoxy-1,4-benzoquinone <=> Ubiquinone-8. 2-Octaprenyl-3-methyl-5-hydroxy-6-methoxy-1,4-benzoquinone + S-Adenosyl-L-methionine <=> Ubiquinone-8 + S-Adenosyl-L-homocysteine (R05614, EC 2.1.1.64). Catalysed by 2-polyprenyl-6-hydroxyphenyl methylase / 3-demethylubiquinone-9 3-methyltransferase: Nham_0474.
* Diplopterol <=> Squalene. Squalene + H2O <=> Diplopterol (R07323, EC 4.2.1.129). Catalysed by squalene-hopene/tetraprenyl-beta-curcumene cyclase: Nham_2682.
* UDP-glucose <=> D-Glucose 1-phosphate. UTP + D-Glucose 1-phosphate <=> Diphosphate + UDP-glucose (R00289, EC 2.7.7.9). Catalysed by UTP--glucose-1-phosphate uridylyltransferase: Nham_1131.
* UDP-glucose <=> alpha,alpha'-Trehalose 6-phosphate. UDP-glucose + alpha-D-Glucose 6-phosphate <=> UDP + alpha,alpha'-Trehalose 6-phosphate (R02737, EC 2.4.1.15). Catalysed by trehalose 6-phosphate synthase: Nham_3615.
* alpha,alpha'-Trehalose 6-phosphate <=> alpha,alpha-Trehalose. alpha,alpha'-Trehalose 6-phosphate + H2O <=> alpha,alpha-Trehalose + Orthophosphate (R02778, EC 3.1.3.12). Catalysed by trehalose 6-phosphate phosphatase: Nham_3613.
* (S)-3-Methyl-2-oxopentanoic acid + Enzyme N6-(lipoyl)lysine <=> [Dihydrolipoyllysine-residue (2-methylpropanoyl)transferase] S-(2-methylbutanoyl)dihydrolipoyllysine + CO2 (R04225, EC 1.2.4.4). Catalysed by 2-oxoisovalerate dehydrogenase E1 component subunit alpha: Nham_3109; 2-oxoisovalerate dehydrogenase E1 component subunit beta: Nham_3108.
* Prephytoene diphosphate <=> all-trans-Phytoene + Diphosphate (R07270, EC 2.5.1.32). Catalysed by 15-cis-phytoene synthase: Nham_1802.
* Enzyme N6-(dihydrolipoyl)lysine + NAD+ <=> Enzyme N6-(lipoyl)lysine + NADH + H+ (R07618, EC 1.8.1.4). Catalysed by dihydrolipoyl dehydrogenase: Nham_0537, Nham_1752.

Other genes on the map:
* Nham_3423: homospermidine synthase [K00808; EC 2.5.1.44]
* Nham_3505: pyruvate phosphate dikinase [K01006; EC 2.7.9.1]
* Nham_1585: phosphate:acyl-[acyl carrier protein] acyltransferase [K03621; EC 2.3.1.274]

Modules complete in this genome:
* Valine/isoleucine biosynthesis, pyruvate => valine / 2-oxobutanoate => isoleucine (M00019)
* Cysteine biosynthesis, serine => cysteine (M00021)
* Shikimate pathway, phosphoenolpyruvate + erythrose-4P => chorismate (M00022)
* Tryptophan biosynthesis, chorismate => tryptophan (M00023)
* Histidine biosynthesis, PRPP => histidine (M00026)
* Glyoxylate cycle (M00012)
* Threonine biosynthesis, aspartate => homoserine => threonine (M00018)
* Leucine biosynthesis, 2-oxoisovalerate => 2-oxoisocaproate (M00432)
* dTDP-L-Rha biosynthesis, Glc-1P => dTDP-L-Rha (M00793)

Related pathways:
* Glycolysis / Gluconeogenesis; Citrate cycle (TCA cycle); Pentose phosphate pathway; Ascorbate and aldarate metabolism; Ubiquinone and other terpenoid-quinone biosynthesis; Arginine biosynthesis; Purine metabolism; Alanine, aspartate and glutamate metabolism; Glycine, serine and threonine metabolism; Monobactam biosynthesis; Cysteine and methionine metabolism; Valine, leucine and isoleucine degradation; Valine, leucine and isoleucine biosynthesis; Lysine biosynthesis; Carbapenem biosynthesis; Histidine metabolism; Tryptophan metabolism; Phenylalanine, tyrosine and tryptophan biosynthesis; Novobiocin biosynthesis; Cyanoamino acid metabolism; Starch and sucrose metabolism; Streptomycin biosynthesis; Polyketide sugar unit biosynthesis; Acarbose and validamycin biosynthesis; Glycerophospholipid metabolism; Glyoxylate and dicarboxylate metabolism; Butanoate metabolism; Riboflavin metabolism; Pantothenate and CoA biosynthesis; Porphyrin metabolism; Terpenoid backbone biosynthesis; Carotenoid biosynthesis; Sesquiterpenoid and triterpenoid biosynthesis; Biosynthesis of various plant secondary metabolites
